A KEGG organism pathway
Organism: Bordetella holmesii ATCC 51541 (Prokaryotes > Bacteria > Betaproteobacteria > Bordetella)
Genes are placed on KEGG's reference pathway by orthology. The organism may not use every step.

## Reaction sequence 1
1) Pyruvate => (S)-2-Acetolactate. (S)-2-Acetolactate + CO2 <=> 2 Pyruvate (R00226, EC 2.2.1.6). Catalysed by acetolactate synthase I/II/III large subunit: D560_1349, D560_1660, D560_3083, D560_3089, ilvB (D560_3377), D560_3590; acetolactate synthase I/III small subunit: ilvN (D560_3376).
2) (S)-2-Acetolactate <=> 3-Hydroxy-3-methyl-2-oxobutanoic acid (R05071, EC 1.1.1.86). Catalysed by ketol-acid reductoisomerase: ilvC (D560_3375).
3) 3-Hydroxy-3-methyl-2-oxobutanoic acid => (R)-2,3-Dihydroxy-3-methylbutanoate. (R)-2,3-Dihydroxy-3-methylbutanoate + NADP+ <=> 3-Hydroxy-3-methyl-2-oxobutanoic acid + NADPH + H+ (R04440, EC 1.1.1.86). Catalysed by ketol-acid reductoisomerase: ilvC.
  Alternative to steps 2-3: (S)-2-Acetolactate => (R)-2,3-Dihydroxy-3-methylbutanoate. (R)-2,3-Dihydroxy-3-methylbutanoate + NADP+ <=> (S)-2-Acetolactate + NADPH + H+ (R04439, EC 1.1.1.86). Catalysed by ketol-acid reductoisomerase: ilvC.
4) (R)-2,3-Dihydroxy-3-methylbutanoate => 3-Methyl-2-oxobutanoic acid. (R)-2,3-Dihydroxy-3-methylbutanoate <=> 3-Methyl-2-oxobutanoic acid + H2O (R04441, EC 4.2.1.9). Catalysed by dihydroxy-acid dehydratase: ilvD (D560_1086), D560_1676.
5) 3-Methyl-2-oxobutanoic acid <=> L-Valine. L-Valine + 2-Oxoglutarate <=> 3-Methyl-2-oxobutanoic acid + L-Glutamate (R01214, EC 2.6.1.42). Catalysed by branched-chain amino acid aminotransferase: D560_0896, D560_2268.
6) New starting compound: 2-Oxobutanoate => (S)-2-Aceto-2-hydroxybutanoate. Pyruvate + 2-Oxobutanoate <=> (S)-2-Aceto-2-hydroxybutanoate + CO2 (R08648, EC 2.2.1.6). Catalysed by acetolactate synthase I/II/III large subunit: D560_1349, D560_1660, D560_3083, D560_3089, ilvB, D560_3590; acetolactate synthase I/III small subunit: ilvN.
7) (S)-2-Aceto-2-hydroxybutanoate <=> (R)-3-Hydroxy-3-methyl-2-oxopentanoate (R05069, EC 1.1.1.86). Catalysed by ketol-acid reductoisomerase: ilvC.
8) (R)-3-Hydroxy-3-methyl-2-oxopentanoate => (R)-2,3-Dihydroxy-3-methylpentanoate. (R)-2,3-Dihydroxy-3-methylpentanoate + NADP+ <=> (R)-3-Hydroxy-3-methyl-2-oxopentanoate + NADPH + H+ (R05068, EC 1.1.1.86). Catalysed by ketol-acid reductoisomerase: ilvC.
9) (R)-2,3-Dihydroxy-3-methylpentanoate => (S)-3-Methyl-2-oxopentanoic acid. (R)-2,3-Dihydroxy-3-methylpentanoate <=> (S)-3-Methyl-2-oxopentanoic acid + H2O (R05070, EC 4.2.1.9). Catalysed by dihydroxy-acid dehydratase: ilvD, D560_1676.
10) (S)-3-Methyl-2-oxopentanoic acid <=> L-Isoleucine. L-Isoleucine + 2-Oxoglutarate <=> (S)-3-Methyl-2-oxopentanoic acid + L-Glutamate (R02199, EC 2.6.1.42). Catalysed by branched-chain amino acid aminotransferase: D560_0896, D560_2268.

## Reaction sequence 2
1) L-Aspartate => 4-Phospho-L-aspartate. ATP + L-Aspartate <=> ADP + 4-Phospho-L-aspartate (R00480, EC 2.7.2.4). Catalysed by aspartate kinase: D560_0063.
2) 4-Phospho-L-aspartate => L-Aspartate 4-semialdehyde. L-Aspartate 4-semialdehyde + Orthophosphate + NADP+ <=> 4-Phospho-L-aspartate + NADPH + H+ (R02291, EC 1.2.1.11). Catalysed by aspartate-semialdehyde dehydrogenase: asd (D560_3226).
3) L-Aspartate 4-semialdehyde => (2S,4S)-4-Hydroxy-2,3,4,5-tetrahydrodipicolinate. L-Aspartate 4-semialdehyde + Pyruvate <=> (2S,4S)-4-Hydroxy-2,3,4,5-tetrahydrodipicolinate + H2O (R10147, EC 4.3.3.7). Catalysed by 4-hydroxy-tetrahydrodipicolinate synthase: dapA (D560_0101), D560_1088, D560_1314.
4) (2S,4S)-4-Hydroxy-2,3,4,5-tetrahydrodipicolinate => 2,3,4,5-Tetrahydrodipicolinate. 2,3,4,5-Tetrahydrodipicolinate + NAD+ + H2O <=> (2S,4S)-4-Hydroxy-2,3,4,5-tetrahydrodipicolinate + NADH + H+ (R04198, EC 1.17.1.8). Catalysed by 4-hydroxy-tetrahydrodipicolinate reductase: dapB (D560_0244). Alternatively: 2,3,4,5-Tetrahydrodipicolinate + NADP+ + H2O <=> (2S,4S)-4-Hydroxy-2,3,4,5-tetrahydrodipicolinate + NADPH + H+ (R04199, EC 1.17.1.8). Catalysed by 4-hydroxy-tetrahydrodipicolinate reductase: dapB.
5) 2,3,4,5-Tetrahydrodipicolinate => N-Succinyl-2-L-amino-6-oxoheptanedioate. Succinyl-CoA + 2,3,4,5-Tetrahydrodipicolinate + H2O <=> CoA + N-Succinyl-2-L-amino-6-oxoheptanedioate (R04365, EC 2.3.1.117). Catalysed by 2,3,4,5-tetrahydropyridine-2,6-dicarboxylate N-succinyltransferase: dapD (D560_3287).
6) N-Succinyl-2-L-amino-6-oxoheptanedioate => N-Succinyl-LL-2,6-diaminoheptanedioate. N-Succinyl-LL-2,6-diaminoheptanedioate + 2-Oxoglutarate <=> N-Succinyl-2-L-amino-6-oxoheptanedioate + L-Glutamate (R04475, EC 2.6.1.17). Catalysed by acetylornithine/N-succinyldiaminopimelate aminotransferase: D560_1497, argD (D560_2689); N-succinyldiaminopimelate aminotransferase: dapC (D560_3288).
7) N-Succinyl-LL-2,6-diaminoheptanedioate => LL-2,6-Diaminoheptanedioate. N-Succinyl-LL-2,6-diaminoheptanedioate + H2O <=> Succinate + LL-2,6-Diaminoheptanedioate (R02734, EC 3.5.1.18). Catalysed by succinyl-diaminopimelate desuccinylase: dapE (D560_3286).
8) LL-2,6-Diaminoheptanedioate <=> meso-2,6-Diaminoheptanedioate (R02735, EC 5.1.1.7). Catalysed by diaminopimelate epimerase: dapF (D560_1265).
9) meso-2,6-Diaminoheptanedioate => L-Lysine. meso-2,6-Diaminoheptanedioate <=> L-Lysine + CO2 (R00451, EC 4.1.1.20). Catalysed by diaminopimelate decarboxylase: lysA (D560_1467).

## Reaction sequence 3
1) Phosphoenolpyruvate + D-Erythrose 4-phosphate => 2-Dehydro-3-deoxy-D-arabino-heptonate 7-phosphate. Phosphoenolpyruvate + D-Erythrose 4-phosphate + H2O <=> 2-Dehydro-3-deoxy-D-arabino-heptonate 7-phosphate + Orthophosphate (R01826, EC 2.5.1.54). Catalysed by 3-deoxy-7-phosphoheptulonate synthase: D560_2618, D560_3786.
2) 2-Dehydro-3-deoxy-D-arabino-heptonate 7-phosphate => 3-Dehydroquinate. 2-Dehydro-3-deoxy-D-arabino-heptonate 7-phosphate <=> 3-Dehydroquinate + Orthophosphate (R03083, EC 4.2.3.4). Catalysed by 3-dehydroquinate synthase: aroB (D560_1471).
3) 3-Dehydroquinate => 3-Dehydroshikimate. 3-Dehydroquinate <=> 3-Dehydroshikimate + H2O (R03084, EC 4.2.1.10). Catalysed by 3-dehydroquinate dehydratase II: aroQ (D560_1979).
4) 3-Dehydroshikimate => Shikimate. Shikimate + NADP+ <=> 3-Dehydroshikimate + NADPH + H+ (R02413, EC 1.1.1.25). Catalysed by shikimate dehydrogenase: aroE (D560_1973).
5) Shikimate => Shikimate 3-phosphate. ATP + Shikimate <=> ADP + Shikimate 3-phosphate (R02412, EC 2.7.1.71). Catalysed by shikimate kinase: D560_1470.
6) Shikimate 3-phosphate => 5-O-(1-Carboxyvinyl)-3-phosphoshikimate. Phosphoenolpyruvate + Shikimate 3-phosphate <=> Orthophosphate + 5-O-(1-Carboxyvinyl)-3-phosphoshikimate (R03460, EC 2.5.1.19). Catalysed by 3-phosphoshikimate 1-carboxyvinyltransferase: D560_2485.
7) 5-O-(1-Carboxyvinyl)-3-phosphoshikimate => Chorismate. 5-O-(1-Carboxyvinyl)-3-phosphoshikimate <=> Chorismate + Orthophosphate (R01714, EC 4.2.3.5). Catalysed by chorismate synthase: aroC (D560_3216).

## Reaction sequence 4 (genes listed for only part of it)
1) 5-Phospho-alpha-D-ribose 1-diphosphate => 1-(5-Phospho-D-ribosyl)-ATP. 1-(5-Phospho-D-ribosyl)-ATP + Diphosphate <=> ATP + 5-Phospho-alpha-D-ribose 1-diphosphate (R01071, EC 2.4.2.17). Catalysed by ATP phosphoribosyltransferase: hisG (D560_1576); ATP phosphoribosyltransferase regulatory subunit: D560_2187.
2) 1-(5-Phospho-D-ribosyl)-ATP => Phosphoribosyl-AMP. 1-(5-Phospho-D-ribosyl)-ATP + H2O <=> Phosphoribosyl-AMP + Diphosphate (R04035, EC 3.6.1.31). Catalysed by phosphoribosyl-ATP pyrophosphohydrolase: hisE (D560_1568).
3) Phosphoribosyl-AMP => 5-(5-Phospho-D-ribosylaminoformimino)-1-(5-phosphoribosyl)-imidazole-4-carboxamide. Phosphoribosyl-AMP + H2O <=> 5-(5-Phospho-D-ribosylaminoformimino)-1-(5-phosphoribosyl)-imidazole-4-carboxamide (R04037, EC 3.5.4.19). Catalysed by phosphoribosyl-AMP cyclohydrolase: D560_1569.
4) 5-(5-Phospho-D-ribosylaminoformimino)-1-(5-phosphoribosyl)-imidazole-4-carboxamide <=> N-(5'-Phospho-D-1'-ribulosylformimino)-5-amino-1-(5''-phospho-D-ribosyl)-4-imidazolecarboxamide (R04640, EC 5.3.1.16). Catalysed by phosphoribosylformimino-5-aminoimidazole carboxamide ribotide isomerase: hisA (D560_1571).
5) N-(5'-Phospho-D-1'-ribulosylformimino)-5-amino-1-(5''-phospho-D-ribosyl)-4-imidazolecarboxamide => D-erythro-1-(Imidazol-4-yl)glycerol 3-phosphate. N-(5'-Phospho-D-1'-ribulosylformimino)-5-amino-1-(5''-phospho-D-ribosyl)-4-imidazolecarboxamide + L-Glutamine <=> D-erythro-1-(Imidazol-4-yl)glycerol 3-phosphate + 1-(5'-Phosphoribosyl)-5-amino-4-imidazolecarboxamide + L-Glutamate (R04558, EC 4.3.2.10). Catalysed by imidazole glycerol-phosphate synthase subunit HisF: hisF (D560_1570); imidazole glycerol-phosphate synthase subunit HisH: hisH (D560_1572).
6) D-erythro-1-(Imidazol-4-yl)glycerol 3-phosphate => 3-(Imidazol-4-yl)-2-oxopropyl phosphate. D-erythro-1-(Imidazol-4-yl)glycerol 3-phosphate <=> 3-(Imidazol-4-yl)-2-oxopropyl phosphate + H2O (R03457, EC 4.2.1.19). Catalysed by imidazoleglycerol-phosphate dehydratase: D560_1573.
7) 3-(Imidazol-4-yl)-2-oxopropyl phosphate => L-Histidinol phosphate. L-Histidinol phosphate + 2-Oxoglutarate <=> 3-(Imidazol-4-yl)-2-oxopropyl phosphate + L-Glutamate (R03243, EC 2.6.1.9). Catalysed by histidinol-phosphate aminotransferase: D560_0690, D560_1574, D560_2483.
8) L-Histidinol phosphate => L-Histidinol. Reaction R03013. No gene is listed for this step.
9) L-Histidinol => L-Histidinal. L-Histidinol + NAD+ <=> L-Histidinal + NADH + H+ (R03012, EC 1.1.1.23). Catalysed by histidinol dehydrogenase: hisD (D560_1575).
10) L-Histidinal => L-Histidine. L-Histidinal + H2O + NAD+ <=> L-Histidine + NADH + H+ (R01163, EC 1.1.1.23). Catalysed by histidinol dehydrogenase: hisD.

## Reaction sequence 5
1) Chorismate => Anthranilate. Chorismate + Ammonia <=> Anthranilate + Pyruvate + H2O (R00985, EC 4.1.3.27). Catalysed by anthranilate synthase component I: D560_1728; anthranilate synthase component II: D560_1727. Alternatively: Chorismate + L-Glutamine <=> Anthranilate + Pyruvate + L-Glutamate (R00986, EC 4.1.3.27). Catalysed by anthranilate synthase component I: D560_1728; anthranilate synthase component II: D560_1727.
2) Anthranilate => N-(5-Phospho-D-ribosyl)anthranilate. N-(5-Phospho-D-ribosyl)anthranilate + Diphosphate <=> Anthranilate + 5-Phospho-alpha-D-ribose 1-diphosphate (R01073, EC 2.4.2.18). Catalysed by anthranilate phosphoribosyltransferase: trpD (D560_1726).
3) N-(5-Phospho-D-ribosyl)anthranilate <=> 1-(2-Carboxyphenylamino)-1-deoxy-D-ribulose 5-phosphate (R03509, EC 5.3.1.24). Catalysed by phosphoribosylanthranilate isomerase: D560_3232.
4) 1-(2-Carboxyphenylamino)-1-deoxy-D-ribulose 5-phosphate => Indoleglycerol phosphate. 1-(2-Carboxyphenylamino)-1-deoxy-D-ribulose 5-phosphate <=> Indoleglycerol phosphate + CO2 + H2O (R03508, EC 4.1.1.48). Catalysed by indole-3-glycerol phosphate synthase: D560_1725.
5) Indoleglycerol phosphate => L-Tryptophan. L-Serine + Indoleglycerol phosphate <=> L-Tryptophan + D-Glyceraldehyde 3-phosphate + H2O (R02722, EC 4.2.1.20). Catalysed by tryptophan synthase alpha chain: trpA (D560_2292); tryptophan synthase beta chain: trpB (D560_2291).

## Reaction sequence 6
1) L-Glutamate => N-Acetyl-L-glutamate. Acetyl-CoA + L-Glutamate <=> CoA + N-Acetyl-L-glutamate (R00259, EC 2.3.1.1). Catalysed by glutamate N-acetyltransferase / amino-acid N-acetyltransferase: argJ (D560_1933); amino-acid N-acetyltransferase: argA (D560_2562).
2) N-Acetyl-L-glutamate => N-Acetyl-L-glutamate 5-phosphate. ATP + N-Acetyl-L-glutamate <=> ADP + N-Acetyl-L-glutamate 5-phosphate (R02649, EC 2.7.2.8). Catalysed by acetylglutamate kinase: argB (D560_1811).
3) N-Acetyl-L-glutamate 5-phosphate => N-Acetyl-L-glutamate 5-semialdehyde. N-Acetyl-L-glutamate 5-semialdehyde + Orthophosphate + NADP+ <=> N-Acetyl-L-glutamate 5-phosphate + NADPH + H+ (R03443, EC 1.2.1.38). Catalysed by N-acetyl-gamma-glutamyl-phosphate reductase: D560_0860, D560_2029.
4) N-Acetyl-L-glutamate 5-semialdehyde => N-Acetylornithine. N-Acetylornithine + 2-Oxoglutarate <=> N-Acetyl-L-glutamate 5-semialdehyde + L-Glutamate (R02283, EC 2.6.1.11). Catalysed by acetylornithine/N-succinyldiaminopimelate aminotransferase: D560_1497, argD.
5) N-Acetylornithine => L-Ornithine. N-Acetylornithine + H2O <=> Acetate + L-Ornithine (R00669, EC 3.5.1.16). Catalysed by acetylornithine deacetylase: argE (D560_2290). Alternatively: N-Acetylornithine + L-Glutamate <=> L-Ornithine + N-Acetyl-L-glutamate (R02282, EC 2.3.1.35). Catalysed by glutamate N-acetyltransferase / amino-acid N-acetyltransferase: argJ.

## Reaction sequence 7
1) Glycerone phosphate <=> D-Glyceraldehyde 3-phosphate. D-Glyceraldehyde 3-phosphate <=> Glycerone phosphate (R01015, EC 5.3.1.1). Catalysed by triosephosphate isomerase (TIM): tpiA (D560_0164).
2) D-Glyceraldehyde 3-phosphate <=> 3-Phospho-D-glyceroyl phosphate. D-Glyceraldehyde 3-phosphate + Orthophosphate + NAD+ <=> 3-Phospho-D-glyceroyl phosphate + NADH + H+ (R01061, EC 1.2.1.12). Catalysed by glyceraldehyde 3-phosphate dehydrogenase (phosphorylating): gap (D560_3040).
3) 3-Phospho-D-glyceroyl phosphate <=> 3-Phospho-D-glycerate. ATP + 3-Phospho-D-glycerate <=> ADP + 3-Phospho-D-glyceroyl phosphate (R01512, EC 2.7.2.3). Catalysed by phosphoglycerate kinase: D560_3041.
4) 3-Phospho-D-glycerate <=> 2-Phospho-D-glycerate. 2-Phospho-D-glycerate <=> 3-Phospho-D-glycerate (R01518, EC 5.4.2.11). Catalysed by 2,3-bisphosphoglycerate-dependent phosphoglycerate mutase: gpmA (D560_1147); 2,3-bisphosphoglycerate-dependent phosphoglycerate mutase: D560_3118.
5) 2-Phospho-D-glycerate <=> Phosphoenolpyruvate. 2-Phospho-D-glycerate <=> Phosphoenolpyruvate + H2O (R00658, EC 4.2.1.11). Catalysed by enolase 1/2/3: eno (D560_2366).
6) Phosphoenolpyruvate => Pyruvate. ATP + Pyruvate <=> ADP + Phosphoenolpyruvate (R00200, EC 2.7.1.40). Catalysed by pyruvate kinase: pyk (D560_1046).

## Reaction sequence 8
1) L-Aspartate => 4-Phospho-L-aspartate. Reaction R00480 (D560_0063), as in step 1 of reaction sequence 2.
2) 4-Phospho-L-aspartate => L-Aspartate 4-semialdehyde. Reaction R02291 (asd), as in step 2 of reaction sequence 2.
3) L-Aspartate 4-semialdehyde => L-Homoserine. L-Homoserine + NAD+ <=> L-Aspartate 4-semialdehyde + NADH + H+ (R01773, EC 1.1.1.3). Catalysed by homoserine dehydrogenase: D560_2609. Alternatively: L-Homoserine + NADP+ <=> L-Aspartate 4-semialdehyde + NADPH + H+ (R01775, EC 1.1.1.3). Catalysed by homoserine dehydrogenase: D560_2609.
4) L-Homoserine => O-Phospho-L-homoserine. ATP + L-Homoserine <=> ADP + O-Phospho-L-homoserine (R01771, EC 2.7.1.39). Catalysed by homoserine kinase type II: thrB (D560_3206).
5) O-Phospho-L-homoserine => L-Threonine. O-Phospho-L-homoserine + H2O <=> L-Threonine + Orthophosphate (R01466, EC 4.2.3.1). Catalysed by threonine synthase: thrC (D560_2610).

## Reaction sequence 9
1) D-Fructose 6-phosphate + D-Glyceraldehyde 3-phosphate <=> D-Erythrose 4-phosphate + D-Xylulose 5-phosphate (R01067, EC 2.2.1.1). Catalysed by transketolase: tkt (D560_3039).
2) D-Erythrose 4-phosphate + D-Fructose 6-phosphate <=> Sedoheptulose 7-phosphate + D-Glyceraldehyde 3-phosphate. Sedoheptulose 7-phosphate + D-Glyceraldehyde 3-phosphate <=> D-Erythrose 4-phosphate + D-Fructose 6-phosphate (R08575, EC 2.2.1.2). Catalysed by transaldolase: tal (D560_3110).
3) Sedoheptulose 7-phosphate + D-Glyceraldehyde 3-phosphate <=> D-Ribose 5-phosphate + D-Xylulose 5-phosphate (R01641, EC 2.2.1.1). Catalysed by transketolase: tkt.
4) D-Xylulose 5-phosphate <=> D-Ribulose 5-phosphate. D-Ribulose 5-phosphate <=> D-Xylulose 5-phosphate (R01529, EC 5.1.3.1). Catalysed by ribulose-phosphate 3-epimerase: rpe (D560_1730).
5) D-Ribulose 5-phosphate <=> D-Ribose 5-phosphate. D-Ribose 5-phosphate <=> D-Ribulose 5-phosphate (R01056, EC 5.3.1.6). Catalysed by ribose 5-phosphate isomerase A: rpiA (D560_2559).

## Reaction sequence 10
1) 3-Phospho-D-glycerate <=> 3-Phosphonooxypyruvate. 3-Phospho-D-glycerate + NAD+ <=> 3-Phosphonooxypyruvate + NADH + H+ (R01513, EC 1.1.1.95). Catalysed by D-3-phosphoglycerate dehydrogenase / 2-oxoglutarate reductase: D560_1861, D560_3319, D560_3903.
2) 3-Phosphonooxypyruvate <=> O-Phospho-L-serine. O-Phospho-L-serine + 2-Oxoglutarate <=> 3-Phosphonooxypyruvate + L-Glutamate (R04173, EC 2.6.1.52). Catalysed by phosphoserine aminotransferase: serC (D560_2481).
3) O-Phospho-L-serine => L-Serine. O-Phospho-L-serine + H2O <=> L-Serine + Orthophosphate (R00582, EC 3.1.3.3). Catalysed by phosphoserine phosphatase: D560_0606, D560_2233.

## Reaction sequence 11
1) Chorismate <=> Prephenate (R01715, EC 5.4.99.5). Catalysed by chorismate mutase / prephenate dehydratase: pheA (D560_2482).
2) Prephenate => Phenylpyruvate. Prephenate <=> Phenylpyruvate + H2O + CO2 (R01373, EC 4.2.1.51). Catalysed by chorismate mutase / prephenate dehydratase: pheA.
3) Phenylpyruvate => L-Phenylalanine. L-Phenylalanine + 2-Oxoglutarate <=> Phenylpyruvate + L-Glutamate (R00694, EC 2.6.1.57, 2.6.1.9). Catalysed by histidinol-phosphate aminotransferase: D560_0690, D560_1574, D560_2483; aromatic-amino-acid transaminase: D560_3946.

## Reaction sequence 12
1) Chorismate => Prephenate. Reaction R01715 (pheA), as in step 1 of reaction sequence 11.
2) Prephenate => 3-(4-Hydroxyphenyl)pyruvate. Prephenate + NAD+ <=> 3-(4-Hydroxyphenyl)pyruvate + CO2 + NADH + H+ (R01728, EC 1.3.1.12). Catalysed by prephenate dehydrogenase: D560_2484.
3) 3-(4-Hydroxyphenyl)pyruvate => L-Tyrosine. L-Tyrosine + 2-Oxoglutarate <=> 3-(4-Hydroxyphenyl)pyruvate + L-Glutamate (R00734, EC 2.6.1.57, 2.6.1.9). Catalysed by histidinol-phosphate aminotransferase: D560_0690, D560_1574, D560_2483; aromatic-amino-acid transaminase: D560_3946.

## Reaction sequence 13
1) Oxaloacetate + Acetyl-CoA => Citrate. Citrate + CoA <=> Acetyl-CoA + H2O + Oxaloacetate (R00351, EC 2.3.3.1, 2.3.3.5). Catalysed by citrate synthase: gltA (D560_2392); 2-methylcitrate synthase: D560_2383.
2) Citrate => Isocitrate. Citrate <=> cis-Aconitate + H2O (R01325, EC 4.2.1.3). Catalysed by aconitate hydratase: acnA (D560_0261), D560_0810; aconitate hydratase 2 / 2-methylisocitrate dehydratase: acnB (D560_0806). Then: Isocitrate <=> cis-Aconitate + H2O (R01900, EC 4.2.1.3). Catalysed by aconitate hydratase: acnA, D560_0810; aconitate hydratase 2 / 2-methylisocitrate dehydratase: acnB. Alternatively: Citrate <=> Isocitrate (R01324, EC 4.2.1.3). Catalysed by aconitate hydratase: acnA, D560_0810; aconitate hydratase 2 / 2-methylisocitrate dehydratase: acnB.
3) Isocitrate => 2-Oxoglutarate. Isocitrate + NADP+ <=> Oxalosuccinate + NADPH + H+ (R01899, EC 1.1.1.42). Catalysed by isocitrate dehydrogenase: icd (D560_0220), D560_3554. Then: Oxalosuccinate <=> 2-Oxoglutarate + CO2 (R00268, EC 1.1.1.42). Catalysed by isocitrate dehydrogenase: icd, D560_3554. Alternatively: Isocitrate + NADP+ <=> 2-Oxoglutarate + CO2 + NADPH + H+ (R00267, EC 1.1.1.42). Catalysed by isocitrate dehydrogenase: icd, D560_3554.

## Reaction sequence 14
1) L-Glutamate => L-Glutamyl 5-phosphate. ATP + L-Glutamate <=> ADP + L-Glutamyl 5-phosphate (R00239, EC 2.7.2.11). Catalysed by glutamate 5-kinase: proB (D560_1133).
2) L-Glutamyl 5-phosphate => L-Glutamate 5-semialdehyde. L-Glutamate 5-semialdehyde + Orthophosphate + NADP+ <=> L-Glutamyl 5-phosphate + NADPH + H+ (R03313, EC 1.2.1.41). Catalysed by glutamate-5-semialdehyde dehydrogenase: proA (D560_0780).
3) L-Glutamate 5-semialdehyde => (S)-1-Pyrroline-5-carboxylate. L-Glutamate 5-semialdehyde <=> (S)-1-Pyrroline-5-carboxylate + H2O (R03314). Non-enzymatic.
4) (S)-1-Pyrroline-5-carboxylate => L-Proline. L-Proline + NADP+ <=> (S)-1-Pyrroline-5-carboxylate + NADPH + H+ (R01251, EC 1.5.1.2). Catalysed by pyrroline-5-carboxylate reductase: proC (D560_3614).

## Reaction sequence 15
1) Carbamoyl phosphate + L-Ornithine => L-Citrulline. Carbamoyl phosphate + L-Ornithine <=> Orthophosphate + L-Citrulline (R01398, EC 2.1.3.3). Catalysed by ornithine carbamoyltransferase: argF (D560_2688).
2) L-Citrulline + L-Aspartate => N-(L-Arginino)succinate. ATP + L-Citrulline + L-Aspartate <=> AMP + Diphosphate + N-(L-Arginino)succinate (R01954, EC 6.3.4.5). Catalysed by argininosuccinate synthase: argG (D560_2687).
3) N-(L-Arginino)succinate => L-Arginine + Fumarate. N-(L-Arginino)succinate <=> Fumarate + L-Arginine (R01086, EC 4.3.2.1). Catalysed by argininosuccinate lyase: D560_0172, D560_2066, D560_2473.

## Reaction sequence 16 (genes listed for only part of it)
1) L-Aspartate => 4-Phospho-L-aspartate. Reaction R00480 (D560_0063), as in step 1 of reaction sequence 2.
2) 4-Phospho-L-aspartate => L-Aspartate 4-semialdehyde. Reaction R02291 (asd), as in step 2 of reaction sequence 2.
3) L-Aspartate 4-semialdehyde => L-Homoserine. Reaction R01773 (D560_2609), as in step 3 of reaction sequence 8. Alternatively: Reaction R01775 (D560_2609), as in step 3 of reaction sequence 8.
4) L-Homoserine => O-Succinyl-L-homoserine. Succinyl-CoA + L-Homoserine <=> CoA + O-Succinyl-L-homoserine (R01777, EC 2.3.1.46). Catalysed by homoserine O-acetyltransferase/O-succinyltransferase: metX (D560_1790).
5) O-Succinyl-L-homoserine => L-Cystathionine. Reaction R03260. No gene is listed for this step.
6) From the product of step 3: L-Homoserine => O-Phospho-L-homoserine. Reaction R01771 (thrB), as in step 4 of reaction sequence 8.
7) O-Phospho-L-homoserine => L-Cystathionine. Reaction R13363. No gene is listed for this step.
8) L-Cystathionine => L-Homocysteine. L-Cystathionine + H2O <=> L-Homocysteine + Ammonia + Pyruvate (R01286, EC 4.4.1.13). Catalysed by cysteine-S-conjugate beta-lyase: metC (D560_1506).
9) L-Homocysteine => L-Methionine. 5-Methyltetrahydrofolate + L-Homocysteine <=> Tetrahydrofolate + L-Methionine (R00946, EC 2.1.1.13). Catalysed by 5-methyltetrahydrofolate--homocysteine methyltransferase: metH (D560_1896). Alternatively: 5-Methyltetrahydropteroyltri-L-glutamate + L-Homocysteine <=> Tetrahydropteroyltri-L-glutamate + L-Methionine (R04405, EC 2.1.1.14). Catalysed by 5-methyltetrahydropteroyltriglutamate--homocysteine methyltransferase: metE (D560_3176).

## Reaction sequence 17 (genes listed for only part of it)
1) Pyruvate => (R)-2-Methylmalate. Reaction R07399. No gene is listed for this step.
2) (R)-2-Methylmalate => 2-Methylmaleate. (R)-2-Methylmalate <=> 2-Methylmaleate + H2O (R03896, EC 4.2.1.35). Catalysed by 3-isopropylmalate/(R)-2-methylmalate dehydratase large subunit: D560_1026, leuC (D560_3222); 3-isopropylmalate/(R)-2-methylmalate dehydratase small subunit: leuD (D560_3223).
3) 2-Methylmaleate => D-erythro-3-Methylmalate. 2-Methylmaleate + H2O <=> D-erythro-3-Methylmalate (R03898, EC 4.2.1.35). Catalysed by 3-isopropylmalate/(R)-2-methylmalate dehydratase large subunit: D560_1026, leuC; 3-isopropylmalate/(R)-2-methylmalate dehydratase small subunit: leuD.
4) D-erythro-3-Methylmalate => 2-Oxobutanoate. 2-Oxobutanoate + CO2 + NADH + H+ <=> D-erythro-3-Methylmalate + NAD+ (R00994, EC 1.1.1.85). Catalysed by 3-isopropylmalate dehydrogenase: D560_3225.

## Further reactions
  N-Acetyl-L-citrulline => L-Citrulline. N-Acetyl-L-citrulline + H2O <=> Acetate + L-Citrulline (R09107, EC 3.5.1.16). Catalysed by acetylornithine deacetylase: argE.
  L-Threonine => 2-Oxobutanoate. L-Threonine <=> 2-Oxobutanoate + Ammonia (R00996, EC 4.3.1.19). Catalysed by threonine dehydratase: D560_0115, ilvA (D560_1850), D560_3368.
  L-Methionine => S-Adenosyl-L-methionine. Orthophosphate + Diphosphate + S-Adenosyl-L-methionine <=> ATP + L-Methionine + H2O (R00177, EC 2.5.1.6). Catalysed by S-adenosylmethionine synthetase: metK (D560_1262).
  S-Adenosyl-L-homocysteine => S-Ribosyl-L-homocysteine. S-Adenosyl-L-homocysteine + H2O <=> S-Ribosyl-L-homocysteine + Adenine (R00194, EC 3.2.2.9). Catalysed by adenosylhomocysteine nucleosidase: mtnN (D560_1236).
  L-Arginine => L-Ornithine + Urea. L-Arginine + H2O <=> L-Ornithine + Urea (R00551, EC 3.5.3.1). Catalysed by arginase: rocF (D560_0530).
  D-Fructose 1,6-bisphosphate <=> D-Glyceraldehyde 3-phosphate. D-Fructose 1,6-bisphosphate <=> Glycerone phosphate + D-Glyceraldehyde 3-phosphate (R01068, EC 4.1.2.13). Catalysed by fructose-bisphosphate aldolase, class II: fba (D560_3073).
  Prephenate => L-Arogenate. Oxaloacetate + L-Arogenate <=> L-Aspartate + Prephenate (R01731, EC 2.6.1.57). Catalysed by aromatic-amino-acid transaminase: D560_3946.
  L-Arogenate => L-Phenylalanine. L-Arogenate <=> L-Phenylalanine + H2O + CO2 (R00691, EC 4.2.1.51). Catalysed by chorismate mutase / prephenate dehydratase: pheA.
  L-Serine => O-Acetyl-L-serine. L-Serine + Acetyl-CoA <=> O-Acetyl-L-serine + CoA (R00586, EC 2.3.1.30). Catalysed by serine O-acetyltransferase: D560_2814.
  D-Ribose 5-phosphate => 5-Phospho-alpha-D-ribose 1-diphosphate. ATP + D-Ribose 5-phosphate <=> AMP + 5-Phospho-alpha-D-ribose 1-diphosphate (R01049, EC 2.7.6.1). Catalysed by ribose-phosphate pyrophosphokinase: prs (D560_0442).
  L-Aspartate 4-semialdehyde => L-2,4-Diaminobutanoate. L-Glutamate + L-Aspartate 4-semialdehyde <=> 2-Oxoglutarate + L-2,4-Diaminobutanoate (R06977, EC 2.6.1.76). Catalysed by diaminobutyrate-2-oxoglutarate transaminase: ectB (D560_0726).
  3-Methyl-2-oxobutanoic acid => alpha-Isopropylmalate. alpha-Isopropylmalate + CoA <=> Acetyl-CoA + 3-Methyl-2-oxobutanoic acid + H2O (R01213, EC 2.3.3.13). Catalysed by 2-isopropylmalate synthase: leuA (D560_1515).
  alpha-Isopropylmalate => (2R,3S)-3-Isopropylmalate. (2R,3S)-3-Isopropylmalate <=> alpha-Isopropylmalate (R10170, EC 4.2.1.33). Catalysed by 3-isopropylmalate/(R)-2-methylmalate dehydratase large subunit: D560_1026, leuC; 3-isopropylmalate/(R)-2-methylmalate dehydratase small subunit: leuD.
  (2R,3S)-3-Isopropylmalate => 4-Methyl-2-oxopentanoate. (2R,3S)-3-Isopropylmalate + NAD+ <=> 4-Methyl-2-oxopentanoate + CO2 + NADH + H+ (R10052, EC 1.1.1.85). Catalysed by 3-isopropylmalate dehydrogenase: D560_3225.
  L-Aspartate => L-Asparagine. ATP + L-Aspartate + L-Glutamine + H2O <=> AMP + Diphosphate + L-Asparagine + L-Glutamate (R00578, EC 6.3.5.4). Catalysed by asparagine synthase (glutamine-hydrolysing): D560_0475, D560_1480.
  L-Glutamine => L-Glutamate. 2 L-Glutamate + NADP+ <=> L-Glutamine + 2-Oxoglutarate + NADPH + H+ (R00114, EC 1.4.1.13). Catalysed by glutamate synthase (NADPH) large chain: D560_1591; glutamate synthase (NADPH) small chain: gltD (D560_1590).
  L-Threonine <=> Glycine. L-Threonine <=> Glycine + Acetaldehyde (R00751, EC 4.1.2.48). Catalysed by threonine aldolase: D560_2350.
  Glycine <=> L-Serine. 5,10-Methylenetetrahydrofolate + Glycine + H2O <=> Tetrahydrofolate + L-Serine (R00945, EC 2.1.2.1). Catalysed by glycine hydroxymethyltransferase: D560_2040.
  L-Serine => Pyruvate. L-Serine <=> Pyruvate + Ammonia (R00220, EC 4.3.1.17, 4.3.1.19). Catalysed by L-serine dehydratase: D560_0743; threonine dehydratase: D560_0115, ilvA, D560_3368.
  (S)-1-Pyrroline-5-carboxylate => L-Proline. L-Proline + NAD+ <=> (S)-1-Pyrroline-5-carboxylate + NADH + H+ (R01248, EC 1.5.1.2). Catalysed by pyrroline-5-carboxylate reductase: proC.
  L-Histidinol => L-Histidine. L-Histidinol + 2 NAD+ + H2O <=> L-Histidine + 2 NADH + 2 H+ (R01158, EC 1.1.1.23). Catalysed by histidinol dehydrogenase: hisD.
  L-Leucine <=> 4-Methyl-2-oxopentanoate. L-Leucine + 2-Oxoglutarate <=> 4-Methyl-2-oxopentanoate + L-Glutamate (R01090, EC 2.6.1.42). Catalysed by branched-chain amino acid aminotransferase: D560_0896, D560_2268.

The pathway described above: Biosynthesis of amino acids - Bordetella holmesii ATCC 51541
KEGG pathway bho01230
Class: Pathway map

This map presents a modular architecture of the biosynthesis pathways of twenty amino acids, which may be viewed as consisting of the core part and its extensions. The core part is the KEGG module for conversion of three-carbon compounds from glyceraldehyde-3P to pyruvate, together with the pathways around serine and glycine. This KEGG module is the most conserved one in the KEGG MODULE database and is found in almost all the completely sequenced genomes. The extensions are the pathways containing the reaction modules RM001, RM033, RM032, and RM002 for biosynthesis of branched-chain amino acids (left) and basic amino acids (bottom), and the pathways for biosynthesis of histidine and aromatic amino acids (top right). It is interesting to note that the so-called essential amino acids that cannot be synthesized in human and other organisms generally appear in these extensions. Furthermore, the bottom extension of basic amino acids appears to be most divergent containing multiple pathways for lysine biosynthesis and multiple gene sets for arginine biosynthesis.

## Modules complete in this genome
  Valine/isoleucine biosynthesis, pyruvate => valine / 2-oxobutanoate => isoleucine (M00019)
  Serine biosynthesis, glycerate-3P => serine (M00020)
  Shikimate pathway, phosphoenolpyruvate + erythrose-4P => chorismate (M00022)
  Tryptophan biosynthesis, chorismate => tryptophan (M00023)
  Phenylalanine biosynthesis, chorismate => phenylpyruvate => phenylalanine (M00024)
  Tyrosine biosynthesis, chorismate => HPP => tyrosine (M00025)
  Histidine biosynthesis, PRPP => histidine (M00026)
  Ornithine biosynthesis, glutamate => ornithine (M00028)
  Ectoine biosynthesis, aspartate => ectoine (M00033)
  Citrate cycle, first carbon oxidation, oxaloacetate => 2-oxoglutarate (M00010)
  Glycolysis, core module involving three-carbon compounds (M00002)
  PRPP biosynthesis, ribose-5P => PRPP (M00005)
  Pentose phosphate pathway, non-oxidative phase, fructose-6P => ribose-5P (M00007)
  Proline biosynthesis, glutamate => proline (M00015)
  Lysine biosynthesis, succinyl-DAP pathway, aspartate => lysine (M00016)
  Threonine biosynthesis, aspartate => homoserine => threonine (M00018)
  Isoleucine biosynthesis, threonine => 2-oxobutanoate => isoleucine (M00570)
  Leucine biosynthesis, 2-oxoisovalerate => 2-oxoisocaproate (M00432)
  Arginine biosynthesis, ornithine => arginine (M00844)
